Shewanella_baltica_A7_bc53__testmultiplegenomes_RAST_fbamodel_SEED_model (TheMEMOLab/SalmonMicrobialGenomeAtlas_SMGA): Reactions with no subsystem (part 2 of 3)
Organism: Shewanella baltica
302 reactions and 262 genes.

84. phosphatidylglycerol phosphate phosphatase (n-C16:0) (rxn09104_c0), EC 3.1.3.27
   H2O + Phosphatidylglycerophosphate dihexadecanoyl => Phosphate + H+ + Phosphatidylglycerol dihexadecanoyl  (cytosol_0)
   Genes: Shewanella_baltica_A7_bc53__testmultiplegenomes.RAST.CDS.1297 or Shewanella_baltica_A7_bc53__testmultiplegenomes.RAST.CDS.4465

85. apolipoprotein N-acyltransferase (phosphatidylglycerol, periplasm) (rxn08120_c0)
   applipoprotein + Phosphatidylglycerol dihexadecanoyl <=> H+ + Lipoprotein + 2-Acyl-sn-glycero-3-phosphoglycerol hexadecanoyl  (cytosol_0)
   Genes: Shewanella_baltica_A7_bc53__testmultiplegenomes.RAST.CDS.1107

86. apolipoprotein N-acyltransferase (phosphatidylethanolamine, periplasm) (rxn08119_c0)
   applipoprotein + phosphatidylethanolamine dihexadecanoyl <=> H+ + Lipoprotein + 2-Acyl-sn-glycero-3-phosphoethanolamine (n-C16:0)  (cytosol_0)
   Genes: Shewanella_baltica_A7_bc53__testmultiplegenomes.RAST.CDS.1107

87. 2-acyl-glycerophospho-ethanolamine acyltransferase (n-C16:0) (rxn07949_c0), EC 2.3.1.40
   ATP + Palmitate + 2-Acyl-sn-glycero-3-phosphoethanolamine (n-C16:0) => PPi + AMP + H+ + phosphatidylethanolamine dihexadecanoyl  (cytosol_0)
   Genes: Shewanella_baltica_A7_bc53__testmultiplegenomes.RAST.CDS.196

88. 2-acyl-glycerophospho-glycerol acyltransferase (n-C16:0) (rxn07963_c0), EC 2.3.1.40
   ATP + Palmitate + 2-Acyl-sn-glycero-3-phosphoglycerol hexadecanoyl => PPi + AMP + H+ + Phosphatidylglycerol dihexadecanoyl  (cytosol_0)
   Genes: Shewanella_baltica_A7_bc53__testmultiplegenomes.RAST.CDS.196

89. Lysophospholipase L2 (2-acylglycerophosphoglycerol, n-C16:0) (rxn08848_c0), EC 3.1.1.5
   H2O + 2-Acyl-sn-glycero-3-phosphoglycerol hexadecanoyl <=> H+ + Palmitate + Glycerophosphoglycerol  (cytosol_0)
   Genes: Shewanella_baltica_A7_bc53__testmultiplegenomes.RAST.CDS.1030 or Shewanella_baltica_A7_bc53__testmultiplegenomes.RAST.CDS.4871

90. Lysophospholipase L2 (2-acylglycerophosphotidate, n-C16:0) (rxn08820_c0), EC 3.1.1.5
   H2O + 2-hexadecanoyl-sn-glycerol 3-phosphate <=> 2 H+ + Glycerol-3-phosphate + Palmitate  (cytosol_0)
   Genes: Shewanella_baltica_A7_bc53__testmultiplegenomes.RAST.CDS.1030 or Shewanella_baltica_A7_bc53__testmultiplegenomes.RAST.CDS.4871

91. Phosphatidylglycerol synthase (n-C18:1) (rxn09114_c0), EC 2.7.8.5
   Glycerol-3-phosphate + CDP-1,2-dioctadec-11-enoylglycerol <=> CMP + Phosphatidylglycerophosphate dioctadec-11-enoyl  (cytosol_0)
   Genes: Shewanella_baltica_A7_bc53__testmultiplegenomes.RAST.CDS.1981

92. phosphatidylglycerol phosphate phosphatase (n-C18:1) (rxn09107_c0), EC 3.1.3.27
   H2O + Phosphatidylglycerophosphate dioctadec-11-enoyl => Phosphate + H+ + Phosphatidylglycerol dioctadec-11-enoyl  (cytosol_0)
   Genes: Shewanella_baltica_A7_bc53__testmultiplegenomes.RAST.CDS.1297 or Shewanella_baltica_A7_bc53__testmultiplegenomes.RAST.CDS.4465

93. Lysophospholipase L2 (2-acylglycerophosphotidate, n-C18:0) (rxn08822_c0), EC 3.1.1.5
   H2O + 2-octadecanoyl-sn-glycerol 3-phosphate <=> 2 H+ + Glycerol-3-phosphate + ocdca  (cytosol_0)
   Genes: Shewanella_baltica_A7_bc53__testmultiplegenomes.RAST.CDS.1030 or Shewanella_baltica_A7_bc53__testmultiplegenomes.RAST.CDS.4871

94. isopentadecanoyl-glycerol-3-phosphate O-acyltransferase (rxn10208_c0), EC 2.3.1.15
   Glycerol-3-phosphate + fa3coa => CoA + 1-isopentadecanoyl-sn-glycerol 3-phosphate  (cytosol_0)
   Genes: Shewanella_baltica_A7_bc53__testmultiplegenomes.RAST.CDS.4665

95. Lysophospholipase L1 (2-acylglycerophosphotidate, n-C18:0) (periplasm) (rxn08801_c0), EC 3.1.1.5
   H2O + 1-octadecanoyl-sn-glycerol 3-phosphate <=> H+ + Glycerol-3-phosphate + ocdca  (cytosol_0)
   Genes: Shewanella_baltica_A7_bc53__testmultiplegenomes.RAST.CDS.1030 or Shewanella_baltica_A7_bc53__testmultiplegenomes.RAST.CDS.4871

96. isohexadecanoyl-CDPdiacylglycerol:sn-glycerol-3-phosphate 3-phosphatidyltransferase (rxn10264_c0), EC 2.7.8.5
   Glycerol-3-phosphate + CDP-1,2-diisohexadecanoylglycerol <=> CMP + Diisohexadecanoylphosphatidylglycerophosphate  (cytosol_0)
   Genes: Shewanella_baltica_A7_bc53__testmultiplegenomes.RAST.CDS.1981

97. isohexadecanoyl-Phosphatidylglycerophosphate phosphohydrolase (rxn10270_c0), EC 3.1.3.27
   H2O + Diisohexadecanoylphosphatidylglycerophosphate => Phosphate + H+ + Diisohexadecanoylphosphatidylglycerol  (cytosol_0)
   Genes: Shewanella_baltica_A7_bc53__testmultiplegenomes.RAST.CDS.1297 or Shewanella_baltica_A7_bc53__testmultiplegenomes.RAST.CDS.4465

98. Lysophospholipase L2 (2-acylglycerophosphotidate, n-C16:1) (rxn08821_c0), EC 3.1.1.5
   H2O + 2-hexadec-9-enoyl-sn-glycerol 3-phosphate <=> 2 H+ + Glycerol-3-phosphate + hexadecenoate  (cytosol_0)
   Genes: Shewanella_baltica_A7_bc53__testmultiplegenomes.RAST.CDS.1030 or Shewanella_baltica_A7_bc53__testmultiplegenomes.RAST.CDS.4871

99. Phosphatidylglycerol synthase (n-C18:0) (rxn09113_c0), EC 2.7.8.5
   Glycerol-3-phosphate + CDP-1,2-dioctadecanoylglycerol <=> CMP + Phosphatidylglycerophosphate dioctadecanoyl  (cytosol_0)
   Genes: Shewanella_baltica_A7_bc53__testmultiplegenomes.RAST.CDS.1981

100. phosphatidylglycerol phosphate phosphatase (n-C18:0) (rxn09106_c0), EC 3.1.3.27
   H2O + Phosphatidylglycerophosphate dioctadecanoyl => Phosphate + H+ + Phosphatidylglycerol dioctadecanoyl  (cytosol_0)
   Genes: Shewanella_baltica_A7_bc53__testmultiplegenomes.RAST.CDS.1297 or Shewanella_baltica_A7_bc53__testmultiplegenomes.RAST.CDS.4465

101. glycerol-3-phosphate acyltransferase (C14:0) (rxn08547_c0), EC 2.3.1.15
   Glycerol-3-phosphate + Myristoyl-ACP => ACP + 1-tetradecanoyl-sn-glycerol 3-phosphate  (cytosol_0)
   Genes: Shewanella_baltica_A7_bc53__testmultiplegenomes.RAST.CDS.4665

102. 1-tetradecanoyl-sn-glycerol 3-phosphate O-acyltransferase (n-C14:0) (rxn08084_c0), EC 2.3.1.51
   H+ + Myristoyl-ACP + 1-tetradecanoyl-sn-glycerol 3-phosphate => ACP + 1,2-ditetradecanoyl-sn-glycerol 3-phosphate  (cytosol_0)
   Genes: Shewanella_baltica_A7_bc53__testmultiplegenomes.RAST.CDS.604

103. CDP-diacylglycerol synthetase (n-C14:0) (rxn08307_c0), EC 2.7.7.41
   CTP + 1,2-ditetradecanoyl-sn-glycerol 3-phosphate => PPi + H+ + CDP-1,2-ditetradecanoylglycerol  (cytosol_0)
   Genes: Shewanella_baltica_A7_bc53__testmultiplegenomes.RAST.CDS.3265

104. Phosphatidylserine syntase (n-C14:0) (rxn09206_c0), EC 2.7.8.8
   L-Serine + CDP-1,2-ditetradecanoylglycerol => CMP + 2 H+ + phosphatidylserine ditetradecanoyl  (cytosol_0)
   Genes: Shewanella_baltica_A7_bc53__testmultiplegenomes.RAST.CDS.2356 or Shewanella_baltica_A7_bc53__testmultiplegenomes.RAST.CDS.3689

105. Phosphatidylserine decarboxylase (n-C14:0) (rxn09198_c0), EC 4.1.1.65
   2 H+ + phosphatidylserine ditetradecanoyl => CO2 + phosphatidylethanolamine ditetradecanoyl  (cytosol_0)
   Genes: Shewanella_baltica_A7_bc53__testmultiplegenomes.RAST.CDS.626

106. Phosphatidylglycerol synthase (n-C14:0) (rxn09109_c0), EC 2.7.8.5
   Glycerol-3-phosphate + CDP-1,2-ditetradecanoylglycerol <=> CMP + Phosphatidylglycerophosphate ditetradecanoyl  (cytosol_0)
   Genes: Shewanella_baltica_A7_bc53__testmultiplegenomes.RAST.CDS.1981

107. phosphatidylglycerol phosphate phosphatase (n-C14:0) (rxn09102_c0), EC 3.1.3.27
   H2O + Phosphatidylglycerophosphate ditetradecanoyl => Phosphate + H+ + Phosphatidylglycerol ditetradecanoyl  (cytosol_0)
   Genes: Shewanella_baltica_A7_bc53__testmultiplegenomes.RAST.CDS.1297 or Shewanella_baltica_A7_bc53__testmultiplegenomes.RAST.CDS.4465

108. Lysophospholipase L1 (2-acylglycerophosphotidate, n-C14:0) (periplasm) (rxn08797_c0), EC 3.1.1.5
   H2O + 1-tetradecanoyl-sn-glycerol 3-phosphate <=> H+ + Glycerol-3-phosphate + Myristic acid  (cytosol_0)
   Genes: Shewanella_baltica_A7_bc53__testmultiplegenomes.RAST.CDS.1030 or Shewanella_baltica_A7_bc53__testmultiplegenomes.RAST.CDS.4871

109. isotetradecanoyl-glycerol-3-phosphate O-acyltransferase (rxn10207_c0), EC 2.3.1.15
   Glycerol-3-phosphate + fa1coa => CoA + 1-isotetradecanoyl-sn-glycerol 3-phosphate  (cytosol_0)
   Genes: Shewanella_baltica_A7_bc53__testmultiplegenomes.RAST.CDS.4665

110. myristoyl-glycerol-3-phosphate O-acyltransferase (rxn10203_c0), EC 2.3.1.15
   Glycerol-3-phosphate + Myristoyl-CoA => CoA + 1-tetradecanoyl-sn-glycerol 3-phosphate  (cytosol_0)
   Genes: Shewanella_baltica_A7_bc53__testmultiplegenomes.RAST.CDS.4665

111. glycerol-3-phosphate acyltransferase (C18:1) (rxn08552_c0), EC 2.3.1.15
   2 H+ + Glycerol-3-phosphate + Octadecenoyl-ACP => ACP + 1-octadec-11-enoyl-sn-glycerol 3-phosphate  (cytosol_0)
   Genes: Shewanella_baltica_A7_bc53__testmultiplegenomes.RAST.CDS.4665

112. 1-octadec-7-enoyl-sn-glycerol 3-phosphate O-acyltransferase (n-C18:1) (rxn08089_c0), EC 2.3.1.51
   H+ + Octadecenoyl-ACP + 1-octadec-11-enoyl-sn-glycerol 3-phosphate => ACP + 1,2-dioctadec-11-enoyl-sn-glycerol 3-phosphate  (cytosol_0)
   Genes: Shewanella_baltica_A7_bc53__testmultiplegenomes.RAST.CDS.604

113. diacylglycerol kinase (n-C18:1) (rxn08300_c0), EC 2.7.1.107
   ATP + 1,2-Diacyl-sn-glycerol dioctadec-11-enoyl <=> ADP + 1,2-dioctadec-11-enoyl-sn-glycerol 3-phosphate  (cytosol_0)
   Genes: Shewanella_baltica_A7_bc53__testmultiplegenomes.RAST.CDS.2853

114. CDP-diacylglycerol synthetase (n-C18:1) (rxn08312_c0), EC 2.7.7.41
   CTP + 1,2-dioctadec-11-enoyl-sn-glycerol 3-phosphate => PPi + H+ + CDP-1,2-dioctadec-11-enoylglycerol  (cytosol_0)
   Genes: Shewanella_baltica_A7_bc53__testmultiplegenomes.RAST.CDS.3265

115. Phosphatidylserine syntase (n-C18:1) (rxn09211_c0), EC 2.7.8.8
   L-Serine + CDP-1,2-dioctadec-11-enoylglycerol => CMP + 2 H+ + phosphatidylserine dioctadec-11-enoyl  (cytosol_0)
   Genes: Shewanella_baltica_A7_bc53__testmultiplegenomes.RAST.CDS.3689 or Shewanella_baltica_A7_bc53__testmultiplegenomes.RAST.CDS.2356

116. Phosphatidylserine decarboxylase (n-C18:1) (rxn09203_c0), EC 4.1.1.65
   2 H+ + phosphatidylserine dioctadec-11-enoyl => CO2 + phosphatidylethanolamine dioctadec-11-enoyl  (cytosol_0)
   Genes: Shewanella_baltica_A7_bc53__testmultiplegenomes.RAST.CDS.626

117. Phosphatidylglycerol synthase (n-C14:1) (rxn09110_c0), EC 2.7.8.5
   Glycerol-3-phosphate + CDP-1,2-ditetradec-7-enoylglycerol <=> CMP + Phosphatidylglycerophosphate ditetradec-7-enoyl  (cytosol_0)
   Genes: Shewanella_baltica_A7_bc53__testmultiplegenomes.RAST.CDS.1981

118. phosphatidylglycerol phosphate phosphatase (n-C14:1) (rxn09103_c0), EC 3.1.3.27
   H2O + Phosphatidylglycerophosphate ditetradec-7-enoyl => Phosphate + H+ + Phosphatidylglycerol ditetradec-7-enoyl  (cytosol_0)
   Genes: Shewanella_baltica_A7_bc53__testmultiplegenomes.RAST.CDS.1297 or Shewanella_baltica_A7_bc53__testmultiplegenomes.RAST.CDS.4465

119. Lysophospholipase L2 (2-acylglycerophosphotidate, n-C14:0) (rxn08818_c0), EC 3.1.1.5
   H2O + 2-tetradecanoyl-sn-glycerol 3-phosphate <=> 2 H+ + Glycerol-3-phosphate + Myristic acid  (cytosol_0)
   Genes: Shewanella_baltica_A7_bc53__testmultiplegenomes.RAST.CDS.1030 or Shewanella_baltica_A7_bc53__testmultiplegenomes.RAST.CDS.4871

120. Glycerophosphodiester phosphodiesterase (Glycerophosphoserine) (rxn08668_c0), EC 3.1.4.46
   H2O + Glycerophosphoserine <=> L-Serine + H+ + Glycerol-3-phosphate  (cytosol_0)
   Genes: Shewanella_baltica_A7_bc53__testmultiplegenomes.RAST.CDS.623 or Shewanella_baltica_A7_bc53__testmultiplegenomes.RAST.CDS.775 or Shewanella_baltica_A7_bc53__testmultiplegenomes.RAST.CDS.100

121. isohexadecanoyl-CDPdiacylglycerol-serine O-phosphatidyltransferase (rxn10231_c0), EC 2.7.8.8
   L-Serine + CDP-1,2-diisohexadecanoylglycerol => CMP + 2 H+ + Diisohexadecanoylphosphatidylserine  (cytosol_0)
   Genes: Shewanella_baltica_A7_bc53__testmultiplegenomes.RAST.CDS.2356 or Shewanella_baltica_A7_bc53__testmultiplegenomes.RAST.CDS.3689

122. isohexadecanoyl-phosphatidylserine decarboxylase (rxn10237_c0), EC 4.1.1.65
   2 H+ + Diisohexadecanoylphosphatidylserine => CO2 + Diisohexadecanoylphosphatidylethanolamine  (cytosol_0)
   Genes: Shewanella_baltica_A7_bc53__testmultiplegenomes.RAST.CDS.626

123. isotetradecanoyl-CDPdiacylglycerol-serine O-phosphatidyltransferase (rxn10228_c0), EC 2.7.8.8
   L-Serine + CDP-1,2-diisotetradecanoylglycerol => CMP + 2 H+ + Diisotetradecanoylphosphatidylserine  (cytosol_0)
   Genes: Shewanella_baltica_A7_bc53__testmultiplegenomes.RAST.CDS.3689 or Shewanella_baltica_A7_bc53__testmultiplegenomes.RAST.CDS.2356

124. isotetradecanoyl-phosphatidylserine decarboxylase (rxn10234_c0), EC 4.1.1.65
   2 H+ + Diisotetradecanoylphosphatidylserine => CO2 + Diisotetradecanoylphosphatidylethanolamine  (cytosol_0)
   Genes: Shewanella_baltica_A7_bc53__testmultiplegenomes.RAST.CDS.626

125. Phosphatidylserine syntase (n-C16:1) (rxn09209_c0), EC 2.7.8.8
   L-Serine + CDP-1,2-dihexadec-9-enoylglycerol => CMP + 2 H+ + phosphatidylserine dihexadec-9-enoyl  (cytosol_0)
   Genes: Shewanella_baltica_A7_bc53__testmultiplegenomes.RAST.CDS.2356 or Shewanella_baltica_A7_bc53__testmultiplegenomes.RAST.CDS.3689

126. Phosphatidylserine decarboxylase (n-C16:1) (rxn09201_c0), EC 4.1.1.65
   2 H+ + phosphatidylserine dihexadec-9-enoyl => CO2 + phosphatidylethanolamine dihexadec-9enoyl  (cytosol_0)
   Genes: Shewanella_baltica_A7_bc53__testmultiplegenomes.RAST.CDS.626

127. anteisopentadecanoyl-CDPdiacylglycerol-serine O-phosphatidyltransferase (rxn10230_c0), EC 2.7.8.8
   L-Serine + CDP-1,2-dianteisopentadecanoylglycerol => CMP + 2 H+ + Dianteisopentadecanoylphosphatidylserine  (cytosol_0)
   Genes: Shewanella_baltica_A7_bc53__testmultiplegenomes.RAST.CDS.3689 or Shewanella_baltica_A7_bc53__testmultiplegenomes.RAST.CDS.2356

128. anteisopentadecanoyl-phosphatidylserine decarboxylase (rxn10236_c0), EC 4.1.1.65
   2 H+ + Dianteisopentadecanoylphosphatidylserine => CO2 + Dianteisopentadecanoylphosphatidylethanolamine  (cytosol_0)
   Genes: Shewanella_baltica_A7_bc53__testmultiplegenomes.RAST.CDS.626

129. anteisoheptadecanoyl-CDPdiacylglycerol-serine O-phosphatidyltransferase (rxn10227_c0), EC 2.7.8.8
   L-Serine + CDP-1,2-dianteisoheptadecanoylglycerol => CMP + 2 H+ + Dianteisoheptadecanoylphosphatidylserine  (cytosol_0)
   Genes: Shewanella_baltica_A7_bc53__testmultiplegenomes.RAST.CDS.2356 or Shewanella_baltica_A7_bc53__testmultiplegenomes.RAST.CDS.3689

130. anteisoheptadecanoyl-phosphatidylserine decarboxylase (rxn10233_c0), EC 4.1.1.65
   2 H+ + Dianteisoheptadecanoylphosphatidylserine => CO2 + Dianteisoheptadecanoylphosphatidylethanolamine  (cytosol_0)
   Genes: Shewanella_baltica_A7_bc53__testmultiplegenomes.RAST.CDS.626

131. Phosphatidylserine syntase (n-C18:0) (rxn09210_c0), EC 2.7.8.8
   L-Serine + CDP-1,2-dioctadecanoylglycerol => CMP + 2 H+ + phosphatidylserine dioctadecanoyl  (cytosol_0)
   Genes: Shewanella_baltica_A7_bc53__testmultiplegenomes.RAST.CDS.3689 or Shewanella_baltica_A7_bc53__testmultiplegenomes.RAST.CDS.2356

132. Phosphatidylserine decarboxylase (n-C18:0) (rxn09202_c0), EC 4.1.1.65
   2 H+ + phosphatidylserine dioctadecanoyl => CO2 + phosphatidylethanolamine dioctadecanoyl  (cytosol_0)
   Genes: Shewanella_baltica_A7_bc53__testmultiplegenomes.RAST.CDS.626

133. Phosphatidylserine syntase (n-C12:0) (rxn09205_c0), EC 2.7.8.8
   L-Serine + CDP-1,2-didodecanoylglycerol => CMP + 2 H+ + phosphatidylserine didodecanoyl  (cytosol_0)
   Genes: Shewanella_baltica_A7_bc53__testmultiplegenomes.RAST.CDS.2356 or Shewanella_baltica_A7_bc53__testmultiplegenomes.RAST.CDS.3689

134. Phosphatidylserine decarboxylase (n-C12:0) (rxn09197_c0), EC 4.1.1.65
   2 H+ + phosphatidylserine didodecanoyl => CO2 + phosphatidylethanolamine didodecanoyl  (cytosol_0)
   Genes: Shewanella_baltica_A7_bc53__testmultiplegenomes.RAST.CDS.626

135. isopentadecanoyl-CDPdiacylglycerol-serine O-phosphatidyltransferase (rxn10229_c0), EC 2.7.8.8
   L-Serine + CDP-1,2-diisopentadecanoylglycerol => CMP + 2 H+ + Diisopentadecanoylphosphatidylserine  (cytosol_0)
   Genes: Shewanella_baltica_A7_bc53__testmultiplegenomes.RAST.CDS.2356 or Shewanella_baltica_A7_bc53__testmultiplegenomes.RAST.CDS.3689

136. isopentadecanoyl-phosphatidylserine decarboxylase (rxn10235_c0), EC 4.1.1.65
   2 H+ + Diisopentadecanoylphosphatidylserine => CO2 + Diisopentadecanoylphosphatidylethanolamine  (cytosol_0)
   Genes: Shewanella_baltica_A7_bc53__testmultiplegenomes.RAST.CDS.626

137. isoheptadecanoyl-CDPdiacylglycerol-serine O-phosphatidyltransferase (rxn10226_c0), EC 2.7.8.8
   L-Serine + CDP-1,2-diisoheptadecanoylglycerol => CMP + 2 H+ + Diisoheptadecanoylphosphatidylserine  (cytosol_0)
   Genes: Shewanella_baltica_A7_bc53__testmultiplegenomes.RAST.CDS.2356 or Shewanella_baltica_A7_bc53__testmultiplegenomes.RAST.CDS.3689

138. isoheptadecanoyl-phosphatidylserine decarboxylase (rxn10232_c0), EC 4.1.1.65
   2 H+ + Diisoheptadecanoylphosphatidylserine => CO2 + Diisoheptadecanoylphosphatidylethanolamine  (cytosol_0)
   Genes: Shewanella_baltica_A7_bc53__testmultiplegenomes.RAST.CDS.626

139. Phosphatidylserine syntase (n-C14:1) (rxn09207_c0), EC 2.7.8.8
   L-Serine + CDP-1,2-ditetradec-7-enoylglycerol => CMP + 2 H+ + phosphatidylserine ditetradec-7-enoyl  (cytosol_0)
   Genes: Shewanella_baltica_A7_bc53__testmultiplegenomes.RAST.CDS.3689 or Shewanella_baltica_A7_bc53__testmultiplegenomes.RAST.CDS.2356

140. Phosphatidylserine decarboxylase (n-C14:1) (rxn09199_c0), EC 4.1.1.65
   2 H+ + phosphatidylserine ditetradec-7-enoyl => CO2 + phosphatidylethanolamine ditetradec-7-enoyl  (cytosol_0)
   Genes: Shewanella_baltica_A7_bc53__testmultiplegenomes.RAST.CDS.626

141. Phosphatidylserine syntase (n-C16:0) (rxn09208_c0), EC 2.7.8.8
   L-Serine + CDP-1,2-dihexadecanoylglycerol => CMP + 2 H+ + phosphatidylserine dihexadecanoyl  (cytosol_0)
   Genes: Shewanella_baltica_A7_bc53__testmultiplegenomes.RAST.CDS.2356 or Shewanella_baltica_A7_bc53__testmultiplegenomes.RAST.CDS.3689

142. Phosphatidylserine decarboxylase (n-C16:0) (rxn09200_c0), EC 4.1.1.65
   2 H+ + phosphatidylserine dihexadecanoyl => CO2 + phosphatidylethanolamine dihexadecanoyl  (cytosol_0)
   Genes: Shewanella_baltica_A7_bc53__testmultiplegenomes.RAST.CDS.626

143. anteisoheptadecanoyl-glycerol-3-phosphate O-acyltransferase (rxn10206_c0), EC 2.3.1.15
   Glycerol-3-phosphate + fa12coa => CoA + 1-anteisoheptadecanoyl-sn-glycerol 3-phosphate  (cytosol_0)
   Genes: Shewanella_baltica_A7_bc53__testmultiplegenomes.RAST.CDS.4665

144. glycerol 3 phosphate acyl coa acyltransferase 16 0 (rxn10202_c0), EC 2.3.1.15
   H+ + Glycerol-3-phosphate + Palmitoyl-CoA => CoA + 1-hexadecanoyl-sn-glycerol 3-phosphate  (cytosol_0)
   Genes: Shewanella_baltica_A7_bc53__testmultiplegenomes.RAST.CDS.4665

145. anteisoheptadecanoyl-CDPdiacylglycerol:sn-glycerol-3-phosphate 3-phosphatidyltransferase (rxn10260_c0), EC 2.7.8.5
   Glycerol-3-phosphate + CDP-1,2-dianteisoheptadecanoylglycerol <=> CMP + Dianteisoheptadecanoylphosphatidylglycerophosphate  (cytosol_0)
   Genes: Shewanella_baltica_A7_bc53__testmultiplegenomes.RAST.CDS.1981

146. anteisoheptadecanoyl-Phosphatidylglycerophosphate phosphohydrolase (rxn10266_c0), EC 3.1.3.27
   H2O + Dianteisoheptadecanoylphosphatidylglycerophosphate => Phosphate + H+ + Dianteisoheptadecanoylphosphatidylglycerol  (cytosol_0)
   Genes: Shewanella_baltica_A7_bc53__testmultiplegenomes.RAST.CDS.1297 or Shewanella_baltica_A7_bc53__testmultiplegenomes.RAST.CDS.4465

147. isoheptadecanoyl-CDPdiacylglycerol:sn-glycerol-3-phosphate 3-phosphatidyltransferase (rxn10259_c0), EC 2.7.8.5
   Glycerol-3-phosphate + CDP-1,2-diisoheptadecanoylglycerol <=> CMP + Diisoheptadecanoylphosphatidylglycerophosphate  (cytosol_0)
   Genes: Shewanella_baltica_A7_bc53__testmultiplegenomes.RAST.CDS.1981

148. isoheptadecanoyl-Phosphatidylglycerophosphate phosphohydrolase (rxn10265_c0), EC 3.1.3.27
   H2O + Diisoheptadecanoylphosphatidylglycerophosphate => Phosphate + H+ + Diisoheptadecanoylphosphatidylglycerol  (cytosol_0)
   Genes: Shewanella_baltica_A7_bc53__testmultiplegenomes.RAST.CDS.1297 or Shewanella_baltica_A7_bc53__testmultiplegenomes.RAST.CDS.4465

149. Lysophospholipase L1 (2-acylglycerophosphotidate, n-C16:1) (periplasm) (rxn08800_c0), EC 3.1.1.5
   H2O + 1-hexadec-9-enoyl-sn-glycerol 3-phosphate <=> 2 H+ + Glycerol-3-phosphate + hexadecenoate  (cytosol_0)
   Genes: Shewanella_baltica_A7_bc53__testmultiplegenomes.RAST.CDS.1030 or Shewanella_baltica_A7_bc53__testmultiplegenomes.RAST.CDS.4871

150. isotetradecanoyl-CDPdiacylglycerol:sn-glycerol-3-phosphate 3-phosphatidyltransferase (rxn10261_c0), EC 2.7.8.5
   Glycerol-3-phosphate + CDP-1,2-diisotetradecanoylglycerol <=> CMP + Diisotetradecanoylphosphatidylglycerophosphate  (cytosol_0)
   Genes: Shewanella_baltica_A7_bc53__testmultiplegenomes.RAST.CDS.1981

151. isotetradecanoyl-Phosphatidylglycerophosphate phosphohydrolase (rxn10267_c0), EC 3.1.3.27
   H2O + Diisotetradecanoylphosphatidylglycerophosphate => Phosphate + H+ + Diisotetradecanoylphosphatidylglycerol  (cytosol_0)
   Genes: Shewanella_baltica_A7_bc53__testmultiplegenomes.RAST.CDS.1297 or Shewanella_baltica_A7_bc53__testmultiplegenomes.RAST.CDS.4465

152. Phosphatidylglycerol synthase (n-C12:0) (rxn09108_c0), EC 2.7.8.5
   Glycerol-3-phosphate + CDP-1,2-didodecanoylglycerol <=> CMP + Phosphatidylglycerophosphate didodecanoyl  (cytosol_0)
   Genes: Shewanella_baltica_A7_bc53__testmultiplegenomes.RAST.CDS.1981

153. phosphatidylglycerol phosphate phosphatase (n-C14:0) (rxn09101_c0), EC 3.1.3.27
   H2O + Phosphatidylglycerophosphate didodecanoyl => Phosphate + H+ + Phosphatidylglycerol didodecanoyl  (cytosol_0)
   Genes: Shewanella_baltica_A7_bc53__testmultiplegenomes.RAST.CDS.1297 or Shewanella_baltica_A7_bc53__testmultiplegenomes.RAST.CDS.4465

154. Phosphatidylglycerol synthase (n-C16:1) (rxn09112_c0), EC 2.7.8.5
   Glycerol-3-phosphate + CDP-1,2-dihexadec-9-enoylglycerol <=> CMP + Phosphatidylglycerophosphate dihexadec-9-enoyl  (cytosol_0)
   Genes: Shewanella_baltica_A7_bc53__testmultiplegenomes.RAST.CDS.1981

155. phosphatidylglycerol phosphate phosphatase (n-C16:1) (rxn09105_c0), EC 3.1.3.27
   H2O + Phosphatidylglycerophosphate dihexadec-9-enoyl => Phosphate + H+ + Phosphatidylglycerol dihexadec-9-enoyl  (cytosol_0)
   Genes: Shewanella_baltica_A7_bc53__testmultiplegenomes.RAST.CDS.1297 or Shewanella_baltica_A7_bc53__testmultiplegenomes.RAST.CDS.4465

156. Lysophospholipase L1 (2-acylglycerophosphoglycerol, n-C16:1) (periplasm) (rxn08814_c0), EC 3.1.1.5
   H2O + 1-Acyl-sn-glycero-3-phosphoglycerol hexadec-9-enoyl <=> H+ + Glycerophosphoglycerol + hexadecenoate  (cytosol_0)
   Genes: Shewanella_baltica_A7_bc53__testmultiplegenomes.RAST.CDS.1030 or Shewanella_baltica_A7_bc53__testmultiplegenomes.RAST.CDS.4871

157. Glycerophosphodiester phosphodiesterase (Glycerophosphoglycerol) (rxn08669_c0), EC 3.1.4.46
   H2O + Glycerophosphoglycerol => H+ + Glycerol-3-phosphate + Glycerol  (cytosol_0)
   Genes: Shewanella_baltica_A7_bc53__testmultiplegenomes.RAST.CDS.775 or Shewanella_baltica_A7_bc53__testmultiplegenomes.RAST.CDS.100 or Shewanella_baltica_A7_bc53__testmultiplegenomes.RAST.CDS.623

158. Lysophospholipase L2 (2-acylglycerophosphoglycerol, n-C12:0) (rxn08845_c0), EC 3.1.1.5
   H2O + 2-Acyl-sn-glycero-3-phosphoglycerol dodecanoyl <=> H+ + ddca + Glycerophosphoglycerol  (cytosol_0)
   Genes: Shewanella_baltica_A7_bc53__testmultiplegenomes.RAST.CDS.1030 or Shewanella_baltica_A7_bc53__testmultiplegenomes.RAST.CDS.4871

159. Lysophospholipase L1 (2-acylglycerophosphoethanolamine, n-C12:0) (periplasm) (rxn08803_c0), EC 3.1.1.5
   H2O + 1-Acyl-sn-glycero-3-phosphoethanolamine dodecanoyl <=> H+ + Glycerophosphoethanolamine + ddca  (cytosol_0)
   Genes: Shewanella_baltica_A7_bc53__testmultiplegenomes.RAST.CDS.1030 or Shewanella_baltica_A7_bc53__testmultiplegenomes.RAST.CDS.4871

160. Lysophospholipase L2 (2-acylglycerophosphoethanolamine, n-C18:1) (rxn08844_c0), EC 3.1.1.5
   H2O + 2-Acyl-sn-glycero-3-phosphoethanolamine octadec-11-enoyl <=> H+ + Glycerophosphoethanolamine + octadecenoate  (cytosol_0)
   Genes: Shewanella_baltica_A7_bc53__testmultiplegenomes.RAST.CDS.1030 or Shewanella_baltica_A7_bc53__testmultiplegenomes.RAST.CDS.4871

161. Lysophospholipase L2 (2-acylglycerophosphoethanolamine, n-C18:0) (rxn08843_c0), EC 3.1.1.5
   H2O + 2-Acyl-sn-glycero-3-phosphoethanolamine (n-C18:0) <=> H+ + Glycerophosphoethanolamine + ocdca  (cytosol_0)
   Genes: Shewanella_baltica_A7_bc53__testmultiplegenomes.RAST.CDS.1030 or Shewanella_baltica_A7_bc53__testmultiplegenomes.RAST.CDS.4871

162. Lysophospholipase L1 (2-acylglycerophosphoethanolamine, n-C14:0) (periplasm) (rxn08804_c0), EC 3.1.1.5
   H2O + 1-Acyl-sn-glycero-3-phosphoethanolamine tetradecanoyl <=> H+ + Glycerophosphoethanolamine + Myristic acid  (cytosol_0)
   Genes: Shewanella_baltica_A7_bc53__testmultiplegenomes.RAST.CDS.1030 or Shewanella_baltica_A7_bc53__testmultiplegenomes.RAST.CDS.4871

163. Lysophospholipase L1 (2-acylglycerophosphoethanolamine, n-C16:0) (periplasm) (rxn08806_c0), EC 3.1.1.5
   H2O + 1-Acyl-sn-glycero-3-phosphoethanolamine hexadecanoyl <=> H+ + Palmitate + Glycerophosphoethanolamine  (cytosol_0)
   Genes: Shewanella_baltica_A7_bc53__testmultiplegenomes.RAST.CDS.1030 or Shewanella_baltica_A7_bc53__testmultiplegenomes.RAST.CDS.4871

164. Lysophospholipase L1 (2-acylglycerophosphoglycerol, n-C16:0) (periplasm) (rxn08813_c0), EC 3.1.1.5
   H2O + 1-Acyl-sn-glycero-3-phosphoglycerol hexadecanoyl <=> H+ + Palmitate + Glycerophosphoglycerol  (cytosol_0)
   Genes: Shewanella_baltica_A7_bc53__testmultiplegenomes.RAST.CDS.1030 or Shewanella_baltica_A7_bc53__testmultiplegenomes.RAST.CDS.4871

165. Lysophospholipase L1 (2-acylglycerophosphoglycerol, n-C18:0) (periplasm) (rxn08815_c0), EC 3.1.1.5
   H2O + 1-Acyl-sn-glycero-3-phosphoglycerol octadecanoyl <=> H+ + ocdca + Glycerophosphoglycerol  (cytosol_0)
   Genes: Shewanella_baltica_A7_bc53__testmultiplegenomes.RAST.CDS.1030 or Shewanella_baltica_A7_bc53__testmultiplegenomes.RAST.CDS.4871

166. 2-acyl-glycerophospho-ethanolamine acyltransferase (n-C18:0) (rxn07951_c0), EC 2.3.1.40
   ATP + ocdca + 2-Acyl-sn-glycero-3-phosphoethanolamine (n-C18:0) => PPi + AMP + H+ + phosphatidylethanolamine dioctadecanoyl  (cytosol_0)
   Genes: Shewanella_baltica_A7_bc53__testmultiplegenomes.RAST.CDS.196

167. 2-acyl-glycerophospho-glycerol acyltransferase (n-C18:0) (rxn07965_c0), EC 2.3.1.40
   ATP + ocdca + 2-Acyl-sn-glycero-3-phosphoglycerol octadecanoyl => PPi + AMP + H+ + Phosphatidylglycerol dioctadecanoyl  (cytosol_0)
   Genes: Shewanella_baltica_A7_bc53__testmultiplegenomes.RAST.CDS.196

168. Phospholipase A1 (phosphatidate, n-C18:0) (periplasm) (rxn09128_c0), EC 3.1.1.32
   H2O + 1,2-dioctadecanoyl-sn-glycerol 3-phosphate <=> H+ + ocdca + 2-octadecanoyl-sn-glycerol 3-phosphate  (cytosol_0)
   Genes: Shewanella_baltica_A7_bc53__testmultiplegenomes.RAST.CDS.3883

169. Lysophospholipase L2 (2-acylglycerophosphoglycerol, n-C18:0) (rxn08850_c0), EC 3.1.1.5
   H2O + 2-Acyl-sn-glycero-3-phosphoglycerol octadecanoyl <=> H+ + ocdca + Glycerophosphoglycerol  (cytosol_0)
   Genes: Shewanella_baltica_A7_bc53__testmultiplegenomes.RAST.CDS.1030 or Shewanella_baltica_A7_bc53__testmultiplegenomes.RAST.CDS.4871

170. Lysophospholipase L1 (2-acylglycerophosphoglycerol, n-C14:1) (periplasm) (rxn08812_c0), EC 3.1.1.5
   H2O + 1-Acyl-sn-glycero-3-phosphoglycerol tetradec-7-enoyl <=> H+ + Glycerophosphoglycerol + tetradecenoate  (cytosol_0)
   Genes: Shewanella_baltica_A7_bc53__testmultiplegenomes.RAST.CDS.1030 or Shewanella_baltica_A7_bc53__testmultiplegenomes.RAST.CDS.4871

171. Lysophospholipase L2 (2-acylglycerophosphoglycerol, n-C14:0) (rxn08846_c0), EC 3.1.1.5
   H2O + 2-Acyl-sn-glycero-3-phosphoglycerol tetradecanoyl <=> H+ + Glycerophosphoglycerol + Myristic acid  (cytosol_0)
   Genes: Shewanella_baltica_A7_bc53__testmultiplegenomes.RAST.CDS.1030 or Shewanella_baltica_A7_bc53__testmultiplegenomes.RAST.CDS.4871

172. Lysophospholipase L2 (2-acylglycerophosphoglycerol, n-C18:1) (rxn08851_c0), EC 3.1.1.5
   H2O + 2-Acyl-sn-glycero-3-phosphoglycerol octadec-11-enoyl <=> H+ + Glycerophosphoglycerol + octadecenoate  (cytosol_0)
   Genes: Shewanella_baltica_A7_bc53__testmultiplegenomes.RAST.CDS.1030 or Shewanella_baltica_A7_bc53__testmultiplegenomes.RAST.CDS.4871

173. Lysophospholipase L1 (2-acylglycerophosphoglycerol, n-C12:0) (periplasm) (rxn08810_c0), EC 3.1.1.5
   H2O + 1-Acyl-sn-glycero-3-phosphoglycerol dodecanoyl <=> H+ + ddca + Glycerophosphoglycerol  (cytosol_0)
   Genes: Shewanella_baltica_A7_bc53__testmultiplegenomes.RAST.CDS.1030 or Shewanella_baltica_A7_bc53__testmultiplegenomes.RAST.CDS.4871

174. Lysophospholipase L1 (2-acylglycerophosphoglycerol, n-C14:0) (periplasm) (rxn08811_c0), EC 3.1.1.5
   H2O + 1-Acyl-sn-glycero-3-phosphoglycerol tetradecanoyl <=> H+ + Glycerophosphoglycerol + Myristic acid  (cytosol_0)
   Genes: Shewanella_baltica_A7_bc53__testmultiplegenomes.RAST.CDS.1030 or Shewanella_baltica_A7_bc53__testmultiplegenomes.RAST.CDS.4871

175. Lysophospholipase L1 (2-acylglycerophosphoglycerol, n-C18:1) (periplasm) (rxn08816_c0), EC 3.1.1.5
   H2O + 1-Acyl-sn-glycero-3-phosphoglycerol octadec-11-enoyl <=> H+ + Glycerophosphoglycerol + octadecenoate  (cytosol_0)
   Genes: Shewanella_baltica_A7_bc53__testmultiplegenomes.RAST.CDS.1030 or Shewanella_baltica_A7_bc53__testmultiplegenomes.RAST.CDS.4871

176. Lysophospholipase L2 (2-acylglycerophosphoglycerol, n-C16:1) (rxn08849_c0), EC 3.1.1.5
   H2O + 2-Acyl-sn-glycero-3-phosphoglycerol hexadec-9-enoyl <=> H+ + Glycerophosphoglycerol + hexadecenoate  (cytosol_0)
   Genes: Shewanella_baltica_A7_bc53__testmultiplegenomes.RAST.CDS.1030 or Shewanella_baltica_A7_bc53__testmultiplegenomes.RAST.CDS.4871

177. 2-acyl-glycerophospho-glycerol acyltransferase (n-C16:1) (rxn07964_c0), EC 2.3.1.40
   ATP + hexadecenoate + 2-Acyl-sn-glycero-3-phosphoglycerol hexadec-9-enoyl => PPi + AMP + H+ + Phosphatidylglycerol dihexadec-9-enoyl  (cytosol_0)
   Genes: Shewanella_baltica_A7_bc53__testmultiplegenomes.RAST.CDS.196

178. fatty-acid--CoA ligase (hexadecenoate), peroxisomal (rxn09450_c0)
   ATP + CoA + hexadecenoate => PPi + AMP + Hexadecenoyl-CoA  (cytosol_0)
   Genes: Shewanella_baltica_A7_bc53__testmultiplegenomes.RAST.CDS.393 or Shewanella_baltica_A7_bc53__testmultiplegenomes.RAST.CDS.1928 or Shewanella_baltica_A7_bc53__testmultiplegenomes.RAST.CDS.1927 or Shewanella_baltica_A7_bc53__testmultiplegenomes.RAST.CDS.3762 or Shewanella_baltica_A7_bc53__testmultiplegenomes.RAST.CDS.2837 or Shewanella_baltica_A7_bc53__testmultiplegenomes.RAST.CDS.2836 or Shewanella_baltica_A7_bc53__testmultiplegenomes.RAST.CDS.84

179. Lysophospholipase L2 (2-acylglycerophosphoethanolamine, n-C16:1) (rxn08842_c0), EC 3.1.1.5
   H2O + 2-Acyl-sn-glycero-3-phosphoethanolamine hexadec-9-enoyl <=> H+ + Glycerophosphoethanolamine + hexadecenoate  (cytosol_0)
   Genes: Shewanella_baltica_A7_bc53__testmultiplegenomes.RAST.CDS.1030 or Shewanella_baltica_A7_bc53__testmultiplegenomes.RAST.CDS.4871

180. Lysophospholipase L1 (2-acylglycerophosphoethanolamine, n-C14:1) (periplasm) (rxn08805_c0), EC 3.1.1.5
   H2O + 1-Acyl-sn-glycero-3-phosphoethanolamine tetradec-7-enoyl <=> H+ + Glycerophosphoethanolamine + tetradecenoate  (cytosol_0)
   Genes: Shewanella_baltica_A7_bc53__testmultiplegenomes.RAST.CDS.1030 or Shewanella_baltica_A7_bc53__testmultiplegenomes.RAST.CDS.4871

181. 2-acyl-glycerophospho-ethanolamine acyltransferase (n-C14:1) (rxn07948_c0), EC 2.3.1.40
   ATP + tetradecenoate + 2-Acyl-sn-glycero-3-phosphoethanolamine tetradec-7-enoyl => PPi + AMP + H+ + phosphatidylethanolamine ditetradec-7-enoyl  (cytosol_0)
   Genes: Shewanella_baltica_A7_bc53__testmultiplegenomes.RAST.CDS.196

182. 2-acyl-glycerophospho-glycerol acyltransferase (n-C18:1) (rxn07966_c0), EC 2.3.1.40
   ATP + octadecenoate + 2-Acyl-sn-glycero-3-phosphoglycerol octadec-11-enoyl => PPi + AMP + H+ + Phosphatidylglycerol dioctadec-11-enoyl  (cytosol_0)
   Genes: Shewanella_baltica_A7_bc53__testmultiplegenomes.RAST.CDS.196

183. 2-acyl-glycerophospho-ethanolamine acyltransferase (n-C18:1) (rxn07952_c0), EC 2.3.1.40
   ATP + octadecenoate + 2-Acyl-sn-glycero-3-phosphoethanolamine octadec-11-enoyl => PPi + AMP + H+ + phosphatidylethanolamine dioctadec-11-enoyl  (cytosol_0)
   Genes: Shewanella_baltica_A7_bc53__testmultiplegenomes.RAST.CDS.196

184. fatty-acid--CoA ligase (octadecenoate) (rxn09448_c0)
   ATP + CoA + octadecenoate => PPi + AMP + Octadecenoyl-CoA  (cytosol_0)
   Genes: Shewanella_baltica_A7_bc53__testmultiplegenomes.RAST.CDS.3762 or Shewanella_baltica_A7_bc53__testmultiplegenomes.RAST.CDS.1927 or Shewanella_baltica_A7_bc53__testmultiplegenomes.RAST.CDS.1928 or Shewanella_baltica_A7_bc53__testmultiplegenomes.RAST.CDS.393 or Shewanella_baltica_A7_bc53__testmultiplegenomes.RAST.CDS.84 or Shewanella_baltica_A7_bc53__testmultiplegenomes.RAST.CDS.2836 or Shewanella_baltica_A7_bc53__testmultiplegenomes.RAST.CDS.2837

185. DNA replication (rxn13783_c0)
   => DNA replication  (cytosol_0)
   Genes: Shewanella_baltica_A7_bc53__testmultiplegenomes.RAST.CDS.2720 or (Shewanella_baltica_A7_bc53__testmultiplegenomes.RAST.CDS.1833 and Shewanella_baltica_A7_bc53__testmultiplegenomes.RAST.CDS.1834 and Shewanella_baltica_A7_bc53__testmultiplegenomes.RAST.CDS.3255 and Shewanella_baltica_A7_bc53__testmultiplegenomes.RAST.CDS.2336 and Shewanella_baltica_A7_bc53__testmultiplegenomes.RAST.CDS.1 and Shewanella_baltica_A7_bc53__testmultiplegenomes.RAST.CDS.1875 and Shewanella_baltica_A7_bc53__testmultiplegenomes.RAST.CDS.2 and Shewanella_baltica_A7_bc53__testmultiplegenomes.RAST.CDS.5 and Shewanella_baltica_A7_bc53__testmultiplegenomes.RAST.CDS.4220 and (Shewanella_baltica_A7_bc53__testmultiplegenomes.RAST.CDS.1966 or Shewanella_baltica_A7_bc53__testmultiplegenomes.RAST.CDS.1964 or Shewanella_baltica_A7_bc53__testmultiplegenomes.RAST.CDS.1965) and (Shewanella_baltica_A7_bc53__testmultiplegenomes.RAST.CDS.2102 or Shewanella_baltica_A7_bc53__testmultiplegenomes.RAST.CDS.2103) and Shewanella_baltica_A7_bc53__testmultiplegenomes.RAST.CDS.2147 and Shewanella_baltica_A7_bc53__testmultiplegenomes.RAST.CDS.4316 and Shewanella_baltica_A7_bc53__testmultiplegenomes.RAST.CDS.1101) or Shewanella_baltica_A7_bc53__testmultiplegenomes.RAST.CDS.3080 or Shewanella_baltica_A7_bc53__testmultiplegenomes.RAST.CDS.3476 or Shewanella_baltica_A7_bc53__testmultiplegenomes.RAST.CDS.3565

186. Sulfate adenyltransferase (rxn09240_c0)
   H2O + ATP + GTP + Sulfate => Phosphate + PPi + GDP + H+ + APS  (cytosol_0)
   Genes: Shewanella_baltica_A7_bc53__testmultiplegenomes.RAST.CDS.3880 and Shewanella_baltica_A7_bc53__testmultiplegenomes.RAST.CDS.3881

187. O-Succinylbenzoyl-CoA 1,4-dihydroxy-2-naphthoate-lyase (rxn02898_c0), EC 4.1.3.36
   Succinylbenzoyl-CoA => CoA + 1-4-Dihydroxy-2-naphthoate  (cytosol_0)
   Genes: Shewanella_baltica_A7_bc53__testmultiplegenomes.RAST.CDS.4875

188. 12-methyl-3-hydroxy-tetra-decanoyl-ACP hydro-lyase (rxn05377_c0), EC 4.2.1.0
   12-methyl-3-hydroxy-tetra-decanoyl-ACP <=> H2O + 12-methyl-trans-tetra-dec-2-enoyl-ACP  (cytosol_0)
   Genes: Shewanella_baltica_A7_bc53__testmultiplegenomes.RAST.CDS.1976

189. Lactose galactohydrolase (rxn00816_c0), EC 3.2.1.108, 3.2.1.23
   H2O + LACT <=> D-Glucose + Galactose  (cytosol_0)
   Genes: Shewanella_baltica_A7_bc53__testmultiplegenomes.RAST.CDS.1074

190. Maltodextrin glucosidase (maltopentaose) (rxn08934_c0)
   H2O + Maltopentaose <=> D-Glucose + Maltotetraose  (cytosol_0)
   Genes: Shewanella_baltica_A7_bc53__testmultiplegenomes.RAST.CDS.2692

191. Maltodextrin glucosidase (maltohexaose) (rxn08935_c0)
   H2O + Maltohexaose <=> D-Glucose + Maltopentaose  (cytosol_0)
   Genes: Shewanella_baltica_A7_bc53__testmultiplegenomes.RAST.CDS.2692

192. Amylomaltase (maltohexaose) (rxn08129_c0), EC 2.4.1.25
   Maltose + Maltohexaose <=> D-Glucose + Maltoheptaose  (cytosol_0)
   Genes: Shewanella_baltica_A7_bc53__testmultiplegenomes.RAST.CDS.1441

193. Maltodextrin phosphorylase (maltopentaose) (rxn08941_c0)
   Phosphate + Maltopentaose <=> Glucose-1-phosphate + Maltotetraose  (cytosol_0)
   Genes: Shewanella_baltica_A7_bc53__testmultiplegenomes.RAST.CDS.1446 or Shewanella_baltica_A7_bc53__testmultiplegenomes.RAST.CDS.1445

194. Maltodextrin phosphorylase (maltohexaose) (rxn08942_c0)
   Phosphate + Maltohexaose <=> Glucose-1-phosphate + Maltopentaose  (cytosol_0)
   Genes: Shewanella_baltica_A7_bc53__testmultiplegenomes.RAST.CDS.1445 or Shewanella_baltica_A7_bc53__testmultiplegenomes.RAST.CDS.1446

195. P1 P5 bis5 adenosylpentaphosphate nucleotidohydrolase ATP forming (rxn08137_c0), EC 3.6.1.61
   H2O + Bis(5'-adenosyl) pentaphosphate <=> ATP + ADP  (cytosol_0)
   Genes: Shewanella_baltica_A7_bc53__testmultiplegenomes.RAST.CDS.3743

196. 8-methyl-3-hydroxy-decanoyl-ACP hydro-lyase (rxn05369_c0), EC 4.2.1.0
   8-methyl-3-hydroxy-decanoyl-ACP <=> H2O + 8-methyl-trans-dec-2-enoyl-ACP  (cytosol_0)
   Genes: Shewanella_baltica_A7_bc53__testmultiplegenomes.RAST.CDS.1976

197. Methyltransferase (rxn11944_c0), EC 2.1.1.-
   S-Adenosyl-L-methionine + Tetrahydropteroyltri-L-glutamate => S-Adenosyl-homocysteine + H+ + 5-Methyltetrahydropteroyltri-L-glutamate  (cytosol_0)
   Genes: Shewanella_baltica_A7_bc53__testmultiplegenomes.RAST.CDS.1312 or Shewanella_baltica_A7_bc53__testmultiplegenomes.RAST.CDS.789

198. diacylglycerol kinase (n-C14:1) (rxn08296_c0), EC 2.7.1.107
   ATP + 1,2-Diacyl-sn-glycerol ditetradec-7-enoyl => ADP + 1,2-ditetradec-7-enoyl-sn-glycerol 3-phosphate  (cytosol_0)
   Genes: Shewanella_baltica_A7_bc53__testmultiplegenomes.RAST.CDS.2853

199. CDP-diacylglycerol synthetase (n-C14:1) (rxn08308_c0), EC 2.7.7.41
   CTP + 1,2-ditetradec-7-enoyl-sn-glycerol 3-phosphate => PPi + H+ + CDP-1,2-ditetradec-7-enoylglycerol  (cytosol_0)
   Genes: Shewanella_baltica_A7_bc53__testmultiplegenomes.RAST.CDS.3265